One subsystem of eciSM966 (ecModels, model), a genome-scale metabolic model of an organism that the file does not name: 9 reactions.

- ATP + H2O -> ADP + H+ + phosphate in the cytoplasm. ATP maintenance, no gene assigned.
- 0.22975 L-alanine + 0.17393 L-arginine + 0.22011 L-asparagine + 0.23556 L-aspartate + 0.04839 L-cysteine + 0.27297 L-glutamate + 0.16815 L-glutamine + 0.21059 L-glycine + 0.08729 L-histidine + 0.2469 L-isoleucine + 0.38053 L-leucine + 0.28639 L-lysine + 0.0849 L-methionine + 0.17148 L-phenylalanine + 0.17548 L-proline + 0.35176 L-serine + 0.22619 L-threonine + 0.04308 L-tryptophan + 0.13449 L-tyrosine + 0.24064 L-valine -> protein in the cytoplasm. protein pseudoreaction, no gene assigned.
- 1e-06 3,5-cyclic AMP [cytoplasm] + 59.276 ATP [cytoplasm] + 0.4946 carbohydrate [cytoplasm] + 1e-06 CoA [cytoplasm] + 0.0026817 DNA [cytoplasm] + 1e-06 FAD [cytoplasm] + 1e-06 ferroheme b [mitochondrion] + 1e-06 glutathione [cytoplasm] + 59.276 H2O [cytoplasm] + 0.052356 lipid [cytoplasm] + 1e-06 NAD [cytoplasm] + 1e-06 NADP(+) [cytoplasm] + 0.39163 protein [cytoplasm] + 0.00099 riboflavin [cytoplasm] + 0.053498 RNA [cytoplasm] + 0.02 sulphate [cytoplasm] + 1e-06 THF [cytoplasm] + 1e-06 TTP [cytoplasm] -> 59.276 ADP [cytoplasm] + biomass [extracellular] + 59.305 phosphate [cytoplasm]. biomass pseudoreaction, no gene assigned.
- 3.0444 (1->3)-beta-D-glucan + 1.274 amylose + 0.14061 chitin + 1.5925 mannan + 0.05749 trehalose -> carbohydrate in the cytoplasm. carbohydrate pseudoreaction, no gene assigned.
- 0.02 decanoate + 0.06 laurate + 0.09 linoleate + 0.1 myristate + 0.24 oleate + 0.27 palmitate + 0.17 palmitoleate + 0.05 stearate -> fatty acid in the cytoplasm. fatty acid pseudoreaction, no gene assigned.
- 0.05459 1-phosphatidyl-1D-myo-inositol + 0.028 ergosterol ester + 1.9461 ergosterol + 0.0071 fatty acid + 0.09931 phosphatidate + 0.01345 phosphatidyl-L-serine + 0.09931 phosphatidylcholine + 0.02403 phosphatidylethanolamine + 0.02693 triglyceride -> lipid in the cytoplasm. lipid pseudoreaction, no gene assigned.
- 0.92808 AMP + 0.58651 CMP + 0.64069 GMP + 0.78947 UMP -> RNA in the cytoplasm. RNA pseudoreaction, no gene assigned.
- 0.90955 dAMP + 0.6206 dCMP + 0.6206 dGMP + 0.90955 dTMP -> DNA in the cytoplasm. DNA pseudoreaction, no gene assigned.
Boundary reactions, extracellular, leaves the system: biomass.

Subsystem: Biomass formation